One subsystem of Skeletal Muscle ['T1(81446)'] (ACabbia/tissueModels-distance), a genome-scale metabolic model of an organism or community that the file does not name: 6 reactions and 12 genes.
The model file names no subsystems; reactions are grouped by the subsystem or pathway that their identifiers have in BiGG, VMH, KEGG or MetaCyc, so a group may be only a fragment of its pathway.

reaction | equation | compartment | EC | gene rule | PMID
Pyrophosphate phosphohydrolase EC:3.6.1.1 | H2O + diphosphate(3-) -> H+ + 2 phosphate | peroxisome | 3.6.1.1 | HGNC:28883 or HGNC:30042 or HGNC:9226 | -
Adenosine 5-monophosphate phosphohydrolase Purine metabolism EC:3.1.3.5 | AMP(2-) + H2O -> adenosine + phosphate | mitochondrion | 3.1.3.5 | HGNC:15769 or HGNC:17144 or HGNC:17818 or HGNC:17820 or HGNC:17819 or HGNC:38831 or HGNC:8021 or HGNC:8022 | -
AMP:pyrophosphate phosphoribosyltransferase Purine metabolism EC:2.4.2.7 | AMP(2-) + diphosphate(3-) <-> adenine + 5-O-phosphonato-alpha-D-ribofuranosyl diphosphate(5-) | extracellular space | 2.4.2.7, 2.4.2.8 | HGNC:626 | -
Mitochondrial Carrier (MC) TCDB:2.A.29.20.1 | AMP(2-) [peroxisome] + ATP(4-) [cytoplasm] <-> AMP(2-) [cytoplasm] + ATP(4-) [peroxisome] | several | - | - | -
Utilized transport | ADP(3-) [cytoplasm] + ATP(4-) [peroxisome] <-> ADP(3-) [peroxisome] + ATP(4-) [cytoplasm] | several | 2.7.4.6 | - | -
Facilitated diffusion | ATP(4-) [cytoplasm] + phosphate [mitochondrion] -> ATP(4-) [mitochondrion] + phosphate [cytoplasm] | several | - | - | -

Subsystem: Purine catabolism